One subsystem of Escherichia coli str. K-12 substr. MG1655 (brsynth/rpExtractSink), a genome-scale metabolic model of Escherichia coli K-12: 4 reactions and 7 genes.
The model file names no subsystems; reactions are grouped by the subsystem or pathway that their identifiers have in BiGG, VMH, KEGG or MetaCyc, so a group may be only a fragment of its pathway.

- 3-phospho-D-glycerate <=> 2-phospho-D-glycerate in the cytoplasm. R435A649E (EC 5.4.2.11, 5.4.2.12), encoded by GPMA_ECOLI or GPMB_ECOLI or GPMI_ECOLI. Rhea 15901, 15902; KEGG R01518; MetaNetX MNXR102547.
- 2-phospho-D-glycerate <=> H2O + phosphoenolpyruvate in the cytoplasm. RD3DAA704 (EC 4.2.1.11), encoded by ENO_ECOLI. Rhea 10164, 10165; KEGG R00658; MetaNetX MNXR97932.
- H2O + acetyl-CoA + oxaloacetate => H(+) + CoA + citrate in the cytoplasm. RFA5C4F15 (EC 2.3.3.1, 2.3.3.16, 2.3.3.3), encoded by CISY_ECOLI. Rhea 16845, 16846; KEGG R00351; MetaNetX MNXR96920.
- citrate <=> H2O + cis-aconitate in the cytoplasm. RCB2584A5 (EC 4.2.1.3), encoded by ACNA_ECOLI or ACNB_ECOLI. Rhea 10228, 10229; KEGG R01325; MetaNetX MNXR95386.

Subsystem: metacyc:ethylene biosynthesis V (engineered)